iPAU1129 (draeger-lab/SBMLsqueezer): Purine metabolism
Organism: Pseudomonas aeruginosa UCBPP-PA14
62 reactions and 45 genes.

1. Nucleoside triphosphate tripolyhydrolase, EC 3.1.3.5
   H2O + GTP <-> H+ + Triphosphate + Guanosine  (cytoplasm)
   Genes: PA14_49840 or PA14_24730

2. dGTPase, EC 3.1.5.1
   H2O + dGTP <-> H+ + Deoxyguanosine + Triphosphate  (cytoplasm)
   Genes: PA14_49840 or PA14_24730

3. ribonucleoside-diphosphate reductase (ADP), EC 1.17.4.1
   ADP + trdrd -> H2O + trdox + dADP  (cytoplasm)
   Genes: PA14_49460 and PA14_49470

4. deoxyadenylate kinase, EC 2.7.4.11, 2.7.4.3
   ATP + dAMP <-> ADP + dADP  (cytoplasm)
   Genes: PA14_16700

5. nucleoside-diphosphate kinase (ATP:dADP), EC 2.7.4.6
   ATP + dADP <-> ADP + dATP  (cytoplasm)
   Genes: PA14_14820

6. ribonucleoside-diphosphate reductase (GDP), EC 1.17.4.1
   trdrd + GDP -> H2O + trdox + dGDP  (cytoplasm)
   Genes: PA14_49460 and PA14_49470

7. nucleoside-diphosphate kinase (ATP:dGDP), EC 2.7.4.6
   ATP + dGDP <-> ADP + dGTP  (cytoplasm)
   Genes: PA14_14820

8. deoxyguanylate kinase (dGMP:ATP), EC 2.7.4.12, 2.7.4.8
   ATP + dGMP <-> ADP + dGDP  (cytoplasm)
   Genes: PA14_70440

9. guanine deaminase, EC 3.5.4.3
   H+ + H2O + Guanine -> XAN + NH3  (cytoplasm)
   Genes: PA14_44770 or PA14_01660

10. xanthine dehydrogenase, EC 1.17.1.4, 1.1.1.204
   NAD + H2O + HYXN <-> NADH + H+ + XAN  (cytoplasm)
   Genes: PA14_44740 and PA14_44710 and PA14_44760

11. xanthine dehydrogenase, EC 1.17.1.4, 1.1.1.204
   NAD + H2O + XAN -> NADH + H+ + Urate  (cytoplasm)
   Genes: PA14_44740 and PA14_44710 and PA14_44760

12. uricase, EC 1.7.3.3
   2 H2O + Urate + O2 -> CO2 + H2O2 + Allantoin  (cytoplasm)
   Genes: PA14_34050

13. allantoinase, EC 3.5.2.5
   H2O + Allantoin <-> H+ + Allantoate  (cytoplasm)

14. allantoicase, EC 3.5.3.4
   H2O + Allantoate <-> Urea + Ureidoglycolate  (cytoplasm)
   Genes: PA14_44850

15. Ureidoglycolate hydrolase, EC 3.5.3.19
   2 H+ + H2O + Ureidoglycolate -> CO2 + 2 NH3 + Glyoxalate  (cytoplasm)
   Genes: PA14_44860

16. H+/K+-exchanging ATPase
   H+ [cytoplasm] + H2O [cytoplasm] + ATP [cytoplasm] + K+ [extracellular] <-> 2 H+ [extracellular] + Phosphate [cytoplasm] + ADP [cytoplasm] + K+ [cytoplasm]
   Genes: PA14_43380 or PA14_43370 or PA14_43400

17. adenylate cyclase, EC 4.6.1.1
   ATP -> PPi + cAMP  (cytoplasm)
   Genes: PA14_36345 or PA14_69610 or PA14_22620

18. Ap4A hydrolase, reversible, EC 3.6.1.41
   H2O + AppppA -> 2 ADP  (cytoplasm)
   Genes: PA14_07700

19. GTP diphosphokinase, EC 2.7.6.5
   ATP + GTP <-> AMP + Guanosine 5'-triphosphate,3'-diphosphate  (cytoplasm)
   Genes: PA14_52180

20. ribonucleoside-triphosphate reductase (ATP), EC 1.17.4.2
   ATP + trdrd -> H2O + trdox + dATP  (cytoplasm)
   Genes: PA14_39690

21. ribonucleoside-triphosphate reductase (CTP), EC 1.17.4.2
   trdrd + CTP -> H2O + trdox + dCTP  (cytoplasm)
   Genes: PA14_39690

22. ribonucleoside-triphosphate reductase (GTP), EC 1.17.4.2
   trdrd + GTP -> H2O + trdox + dGTP  (cytoplasm)
   Genes: PA14_39690

23. ribonucleoside-triphosphate reductase (UTP), EC 1.17.4.2
   trdrd + UTP -> H2O + trdox + dUTP  (cytoplasm)
   Genes: PA14_39690

24. 5'-nucleotidase (AMP), EC 3.1.3.5
   H2O + AMP -> H+ + Phosphate + Adenosine  (cytoplasm)
   Genes: PA14_17450

25. purine nucleosidase (adenosine), EC 3.2.2.1, 3.2.2.7, 3.2.2.8
   H2O + Adenosine <-> D-Ribose + Adenine  (cytoplasm)
   Genes: PA14_01760

26. purine nucleosidase (inosine), EC 3.2.2.1, 3.2.2.2, 3.2.2.8
   H2O + Inosine <-> HYXN + D-Ribose  (cytoplasm)
   Genes: PA14_01760

27. hypoxanthine phosphoribosyltransferase (Hypoxanthine), EC 2.4.2.8
   HYXN + PRPP -> IMP + PPi  (cytoplasm)
   Genes: PA14_61460

28. IMP dehydrogenase, EC 1.1.1.205
   NAD + H2O + IMP <-> NADH + H+ + XMP  (cytoplasm)
   Genes: PA14_15310

29. 5'-nucleotidase (XMP), EC 3.1.3.5
   H2O + XMP -> H+ + Phosphate + Xanthosine  (cytoplasm)
   Genes: PA14_17450

30. GMP synthase (glutamine-hydrolysing), EC 6.3.5.2
   H2O + ATP + L-Glutamine + XMP -> H+ + L-Glutamate + PPi + AMP + GMP  (cytoplasm)
   Genes: PA14_15340

31. 5'-nucleotidase (GMP), EC 3.1.3.5
   H2O + GMP -> H+ + Phosphate + Guanosine  (cytoplasm)
   Genes: PA14_17450

32. guanylate kinase (GMP:ATP), EC 2.7.4.8
   ATP + GMP <-> ADP + GDP  (cytoplasm)
   Genes: PA14_70440

33. 5'-nucleotidase (IMP), EC 3.1.3.5
   H2O + IMP -> H+ + Phosphate + Inosine  (cytoplasm)
   Genes: PA14_17450

34. IMP cyclohydrolase, EC 3.5.4.10
   H2O + IMP <-> FAICAR  (cytoplasm)
   Genes: PA14_64200

35. phosphoribosylaminoimidazolecarboxamide formyltransferase, EC 2.1.2.3
   10-Formyltetrahydrofolate + AICAR <-> Tetrahydrofolate + FAICAR  (cytoplasm)
   Genes: PA14_64200

36. adenylosuccinate synthetase, EC 6.3.4.4
   L-Aspartate + IMP + GTP -> 2 H+ + Phosphate + GDP + Adenylosuccinate  (cytoplasm)
   Genes: PA14_65230

37. adenylsuccinate lyase, EC 4.3.2.2
   Adenylosuccinate <-> Fumarate + AMP  (cytoplasm)
   Genes: PA14_30110

38. adenylosuccinate lyase, EC 4.3.2.2
   SAICAR <-> Fumarate + AICAR  (cytoplasm)
   Genes: PA14_30110

39. adenine deaminase, EC 3.5.4.2
   H+ + H2O + Adenine -> HYXN + NH3  (cytoplasm)
   Genes: PA14_01830

40. adenine phosphoribosyltransferase, EC 2.4.2.7, 2.4.2.8
   PRPP + Adenine -> PPi + AMP  (cytoplasm)
   Genes: PA14_44500

41. AMP nucleosidase, EC 3.2.2.4
   H2O + AMP <-> ribose-5-phosphate + Adenine  (cytoplasm)
   Genes: PA14_12490

42. Adenosine deaminase, EC 3.5.4.4
   H+ + H2O + Adenosine -> NH3 + Inosine  (cytoplasm)
   Genes: PA14_01830

43. adenosine kinase, EC 2.7.1.20, 2.7.1.74
   ATP + Adenosine <-> ADP + AMP  (cytoplasm)
   Genes: PA14_39280

44. 5'-nucleotidase (dAMP), EC 3.1.3.5
   H2O + dAMP -> H+ + Phosphate + Deoxyadenosine  (cytoplasm)
   Genes: PA14_17450

45. Deoxyadenosine deaminase, EC 3.5.4.4
   H+ + H2O + Deoxyadenosine -> NH3 + Deoxyinosine  (cytoplasm)
   Genes: PA14_01830

46. 5'-nucleotidase (dGMP), EC 3.1.3.5
   H2O + dGMP -> H+ + Phosphate + Deoxyguanosine  (cytoplasm)
   Genes: PA14_17450

47. adentylate kinase (ITP), EC 2.7.4.3
   AMP + ITP <-> ADP + IDP  (cytoplasm)
   Genes: PA14_16700

48. adenylate kinase, EC 2.7.4.3
   ATP + AMP <-> 2 ADP  (cytoplasm)
   Genes: PA14_16700

49. guanylate kinase (aMP:gTP)
   AMP + GTP <-> ADP + GDP  (cytoplasm)
   Genes: PA14_16700

50. nucleoside-diphosphate kinase (ATP:GDP), EC 2.7.4.6
   ATP + GDP <-> ADP + GTP  (cytoplasm)
   Genes: PA14_14820

51. guanine phosphoribosyltransferase, EC 2.4.2.7, 2.4.2.8, 2.4.2.22
   Guanine + PRPP -> PPi + GMP  (cytoplasm)
   Genes: PA14_61460

52. phosphoribosylglycinamide synthase, EC 6.3.4.13
   ATP + Glycine + 5-Phosphoribosylamine -> H+ + Phosphate + ADP + GAR  (cytoplasm)
   Genes: PA14_64220

53. phosphoribosylglycinamide formyltransferase, irreversible, EC 2.1.2.2
   10-Formyltetrahydrofolate + GAR -> H+ + Tetrahydrofolate + N-Formyl-GAR  (cytoplasm)
   Genes: PA14_52050 or PA14_15890

54. phosphoribosylformylglycinamidine synthase, EC 6.3.5.3
   H2O + ATP + L-Glutamine + N-Formyl-GAR -> H+ + Phosphate + ADP + L-Glutamate + 5'-Phosphoribosylformylglycinamidine  (cytoplasm)
   Genes: PA14_15740

55. phosphoribosylaminoimidazole synthetase, EC 6.3.3.1
   ATP + 5'-Phosphoribosylformylglycinamidine <-> H+ + Phosphate + ADP + AIR  (cytoplasm)
   Genes: PA14_52040

56. NCAIR synthetase and NCAIR mutase
   ATP + H2CO3 + AIR <-> H+ + Phosphate + ADP + 5'-Phosphoribosyl-4-carboxy-5-aminoimidazole  (cytoplasm)
   Genes: PA14_71600 and PA14_71620

57. phosphoribosylaminoimidazole carboxylase, EC 4.1.1.21
   H+ + 5'-Phosphoribosyl-4-carboxy-5-aminoimidazole -> CO2 + AIR  (cytoplasm)
   Genes: PA14_71600 or PA14_71620

58. phosphoribosylaminoimidazole carboxylase (ATP-dependent)
   H2O + CO2 + ATP + AIR -> 2 H+ + Phosphate + ADP + 5'-Phosphoribosyl-4-carboxy-5-aminoimidazole  (cytoplasm)
   Genes: PA14_71600

59. phosphoribosylaminoimidazolesuccinocarboxamide synthase, EC 6.3.2.6
   L-Aspartate + ATP + 5'-Phosphoribosyl-4-carboxy-5-aminoimidazole -> 2 H+ + Phosphate + ADP + SAICAR  (cytoplasm)
   Genes: PA14_51240

60. Phosphoribosylglycinamide formyltransferase 2, EC 2.1.2.-
   ATP + Formate + GAR -> H+ + Phosphate + ADP + N-Formyl-GAR  (cytoplasm)
   Genes: PA14_15890

61. Guanosine-3',5'-bis(diphosphate) 3'-pyrophosphohydrolase, EC 3.1.7.2
   H2O + Guanosine 3',5'-bis(diphosphate) -> PPi + GDP  (cytoplasm)
   Genes: PA14_70470

62. 5-carboxyamino-1-(5-phospho-D-ribosyl)imidazole carboxymutase, EC 5.4.99.18
   H+ + 5-phosphoribosyl-5-carboxyaminoimidazole -> 5'-Phosphoribosyl-4-carboxy-5-aminoimidazole  (cytoplasm)
   Genes: PA14_71620